Nucleotide Metabolism in an organism or community that the file does not name
Subsystem of SRR9220207.asm1 (Gibbons-Lab/2021_microbiome_course_data), a genome-scale metabolic model of an organism or community that the file does not name. It holds 50 reactions and 21 genes.
The model file names no subsystems; reactions are grouped by the subsystem or pathway that their identifiers have in BiGG, VMH, KEGG or MetaCyc, so a group may be only a fragment of its pathway.

- AMP + Inorganic triphosphate ⇌ ADP + Diphosphate in the cytosol. Adenylate kinase (Inorganic triphosphate) (EC 2.7.4.3), encoded by k141_137_51. MetaNetX MNXR95451.
- AMP + Inorganic triphosphate ⇌ ADP + Diphosphate in the cytosol. Adenylate kinase (Inorganic triphosphate), encoded by k141_137_51.
- ADPribose + H2O → AMP + Alpha-D-Ribose 5-phosphate + 2 H+ in the cytosol. ADPribose diphosphatase, encoded by k141_119_12.
- 5-amino-1-(5-phospho-D-ribosyl)imidazole + ATP + Bicarbonate → 5-amino-1-(5-phospho-D-ribosyl)imidazole-4-carboxylate + ADP + H+ + Phosphate in the cytosol. NCAIR synthetase and NCAIR mutase, encoded by k141_140_73 and k141_140_74.
- ATP + Pyridoxamine → ADP + Pyridoxamine 5'-phosphate + H+ in the cytosol. ATP pyridoxal 5'-phosphotransferase, encoded by k141_25_12.
- ATP + CO2 + Ammonium → ADP + Carbamoyl phosphate + 2 H+ in the cytosol. Carbamate kinase, encoded by k141_81_35.
- L-Aspartate + Carbamoyl phosphate → N-Carbamoyl-L-aspartate + H+ + Phosphate in the cytosol. Aspartate carbamoyltransferase, encoded by k141_48_11.
- Cytidine + DTTP ⇌ CMP + DTDP + H+ in the cytosol. DTTP cytidine 5'-phosphotransferase, encoded by k141_95_18.
- DTTP + NAD+ ⇌ DTDP + NADP+ + H+ in the cytosol. NAD kinase dTTP, encoded by k141_101_24.
- CMP + H2O + H+ → Ammonium + UMP in the cytosol. CMP deaminase (EC 3.5.4.12), encoded by k141_140_34. MetaNetX MNXR96803.
- ATP + Ammonium + UTP → ADP + CTP + 2 H+ + Phosphate in the cytosol. CTP synthase  NH3 (EC 6.3.4.2), encoded by k141_166_19. Rhea 16597, 16598; KEGG R00571; MetaNetX MNXR96944.
- ATP + Cytidine → ADP + CMP + H+ in the cytosol. Cytidine kinase (ATP), encoded by k141_95_18.
- Cytidine + GTP → CMP + GDP + H+ in the cytosol. Cytidine kinase (GTP), encoded by k141_95_18.
- Cytidine + DGTP ⇌ CMP + DGDP + H+ in the cytosol. Cytidylate kinase (dCMP,dGTP), encoded by k141_95_18.
- Cytidine + DATP → CMP + DADP + H+ in the cytosol. DATP cytidine 5'-phosphotransferase, encoded by k141_95_18.
- ATP + Deoxyadenosine → ADP + DAMP + H+ in the cytosol. Deoxyadenosine kinase, encoded by k141_112_5.
- DATP + Uridine → DADP + UMP + H+ in the cytosol. DATP uridine 5'-phosphotransferase, encoded by k141_95_18.
- Cytidine + DCTP → CMP + DCDP + H+ in the cytosol. DCTP cytidine 5'-phosphotransferase, encoded by k141_95_18.
- ATP + Deoxyguanosine → ADP + DGMP + H+ in the cytosol. ATP deoxyguanosine 5'-phosphotransferase, encoded by k141_112_5.
- DGTP + Uridine → DGDP + UMP + H+ in the cytosol. DGTP uridine 5'-phosphotransferase, encoded by k141_95_18.
- (S)-Dihydroorotate + NAD+ → H+ + NADH + Orotate in the cytosol. Dihydoorotic acid dehydrogenase NAD, encoded by k141_48_6 and k141_48_7.
- ATP + Deoxyribose → 2-Deoxy-D-ribose 5-phosphate + ADP + H+ in the cytosol. Deoxyribokinase, encoded by k141_119_32.
- DTTP + Uridine → DTDP + UMP + H+ in the cytosol. DTTP uridine 5'-phosphotransferase, encoded by k141_95_18.
- Cytidine + DUTP → CMP + DUDP + H+ in the cytosol. DUTP cytidine 5'-phosphotransferase, encoded by k141_95_18.
- Deoxyuridine + Phosphate ⇌ 2-Deoxy-D-ribose 1-phosphate + Uracil in the cytosol. Deoxyuridine phosphorylase, encoded by k141_10_14 or k141_10_23.
- Deoxyadenosine + Phosphate ⇌ 2-Deoxy-D-ribose 1-phosphate + Adenine in the cytosol. Purine-nucleoside phosphorylase (Deoxyadenosine), encoded by k141_10_14.
- Deoxyguanosine + Phosphate ⇌ 2-Deoxy-D-ribose 1-phosphate + Guanine in the cytosol. Purine-nucleoside phosphorylase (Deoxyguanosine), encoded by k141_10_14.
- Deoxyinosine + Phosphate ⇌ 2-Deoxy-D-ribose 1-phosphate + Hypoxanthine in the cytosol. Purine-nucleoside phosphorylase (Deoxyinosine), encoded by k141_10_14.
- Inosine + Phosphate ⇌ Hypoxanthine + Alpha-D-Ribose 1-phosphate in the cytosol. Purine-nucleoside phosphorylase (Inosine), encoded by k141_10_14.
- Adenosine + Phosphate ⇌ Adenine + Alpha-D-Ribose 1-phosphate in the cytosol. Purine-nucleoside phosphorylase (Adenosine), encoded by k141_10_14.
- Phosphate + Xanthosine ⇌ Alpha-D-Ribose 1-phosphate + Xanthine in the cytosol. Purine-nucleoside phosphorylase (Xanthosine), encoded by k141_10_14.
- Cytidine + Phosphate ⇌ Cytosine + Alpha-D-Ribose 1-phosphate in the cytosol. Pyrimidine-nucleoside phosphorylase (cytosine), encoded by k141_10_23.
- DUTP + Uridine → DUDP + UMP + H+ in the cytosol. DUTP uridine 5'-phosphotransferase, encoded by k141_95_18.
- ATP + L-Glutamate + TRNA (Glu) → AMP + L-Glutamyl-tRNA(Glu) + Diphosphate in the cytosol. Glutamyl-tRNA synthetase, encoded by k141_84_6.
- 5-Methylcytosine + H2O + H+ → Ammonium + Thymine in the cytosol. 5-Methylcytosine aminohydrolase (EC 3.5.4.1), encoded by k141_111_44. Rhea 30759, 30760; KEGG R01411; MetaNetX MNXR101425.
- DITP(4-) + H2O → DIMP C10H12N4O7P + Diphosphate + H+ in the cytosol. Nucleoside triphosphate pyrophosphorylase (ditp), encoded by k141_16_23.
- H2O + XTP → Diphosphate + Xanthosine 5'-phosphate + H+ in the cytosol. Nucleoside triphosphate pyrophosphorylase (xtp), encoded by k141_16_23.
- DGTP + H2O → DGMP + Diphosphate + H+ in the cytosol. Nucleoside triphosphate pyrophosphorylase (dgtp), encoded by k141_16_23.
- GTP + H2O → GMP + Diphosphate + H+ in the cytosol. Nucleoside triphosphate pyrophosphorylase (gtp), encoded by k141_16_23.
- H2O + UTP → Diphosphate + UMP + H+ in the cytosol. Nucleoside triphosphate pyrophosphorylase (utp), encoded by k141_16_23.
- H2O + ITP → IMP + Diphosphate + H+ in the cytosol. Nucleoside triphosphate pyrophosphorylase (itp), encoded by k141_16_23.
- Guanosine + Phosphate → Guanine + Alpha-D-Ribose 1-phosphate in the cytosol. Purine-nucleoside phosphorylase (Guanosine), encoded by k141_10_14.
- Phosphate + Uridine → Alpha-D-Ribose 1-phosphate + Uracil in the cytosol. Pyrimidine-nucleoside phosphorylase (uracil), encoded by k141_10_23.
- Cytidine + UTP → CMP + UDP + H+ in the cytosol. UTP cytidine 5'-phosphotransferase, encoded by k141_95_18.
- DCTP + Uridine → DCDP + UMP + H+ in the cytosol. DCTP uridine 5'-phosphotransferase, encoded by k141_95_18.
- Uridine + UTP → UDP + UMP + H+ in the cytosol. UTP uridine 5'-phosphotransferase, encoded by k141_95_18.
- ATP + Uridine → ADP + UMP + H+ in the cytosol. Uridine kinase (ATP:Uridine), encoded by k141_95_18.
- GTP + Uridine → GDP + UMP + H+ in the cytosol. Uridine kinase (GTP:Uridine), encoded by k141_95_18.
- ITP + Uridine → IDP + UMP + H+ in the cytosol. Uridine kinase (ITP:Uridine), encoded by k141_95_18.
- Cytidine + ITP → CMP + IDP + H+ in the cytosol. ITP cytidine 5'-phosphotransferase, encoded by k141_158_78.

Genes: k141_137_51, k141_119_12, k141_140_73, k141_140_74, k141_48_11, k141_25_12, k141_81_35, k141_95_18, k141_140_34, k141_166_19, k141_112_5, k141_48_6, k141_48_7, k141_119_32, k141_10_14, k141_10_23, k141_84_6, k141_111_44, k141_101_24, k141_16_23, k141_158_78